A KEGG organism pathway
Organism: Saccharomyces eubayanus (Eukaryotes > Fungi > Ascomycetes > Saccharomycetes)
Derived from the reference map by orthology, which does not show that the pathway is active here.

Reaction sequence 1:
(1) D-Fructose 6-phosphate => D-Glucosamine 6-phosphate. L-Glutamine + D-Fructose 6-phosphate <=> L-Glutamate + D-Glucosamine 6-phosphate (R00768, EC 2.6.1.16). Catalysed by glutamine---fructose-6-phosphate transaminase (isomerizing): DI49_3272, DI49_4173.
(2) D-Glucosamine 6-phosphate => N-Acetyl-D-glucosamine 6-phosphate. Acetyl-CoA + D-Glucosamine 6-phosphate <=> CoA + N-Acetyl-D-glucosamine 6-phosphate (R02058, EC 2.3.1.4). Catalysed by glucosamine-phosphate N-acetyltransferase: DI49_1638.
(3) N-Acetyl-D-glucosamine 6-phosphate <=> N-Acetyl-alpha-D-glucosamine 1-phosphate (R08193, EC 5.4.2.3). Catalysed by phosphoacetylglucosamine mutase: DI49_1335.
(4) N-Acetyl-alpha-D-glucosamine 1-phosphate => UDP-N-acetyl-alpha-D-glucosamine. UTP + N-Acetyl-alpha-D-glucosamine 1-phosphate <=> Diphosphate + UDP-N-acetyl-alpha-D-glucosamine (R00416, EC 2.7.7.23). Catalysed by UDP-N-acetylglucosamine/UDP-N-acetylgalactosamine diphosphorylase: DI49_0967.

Reaction sequence 2:
(1) alpha-D-Glucose => alpha-D-Glucose 6-phosphate. ATP + alpha-D-Glucose <=> ADP + alpha-D-Glucose 6-phosphate (R01786, EC 2.7.1.1). Catalysed by hexokinase: DI49_0678, DI49_0716, DI49_1714, DI49_1730, DI49_3939.
(2) alpha-D-Glucose 6-phosphate => D-Glucose 1-phosphate. D-Glucose 1-phosphate <=> alpha-D-Glucose 6-phosphate (R00959, EC 5.4.2.2). Catalysed by phosphoglucomutase: DI49_3252, DI49_4193, DI49_4364.
(3) D-Glucose 1-phosphate => UDP-glucose. UTP + D-Glucose 1-phosphate <=> Diphosphate + UDP-glucose (R00289, EC 2.7.7.9). Catalysed by UTP--glucose-1-phosphate uridylyltransferase: DI49_3335, DI49_4836.

Reaction sequence 3:
(1) D-Mannose => D-Mannose 6-phosphate. ATP + D-Mannose <=> ADP + D-Mannose 6-phosphate (R01326, EC 2.7.1.1). Catalysed by hexokinase: DI49_0678, DI49_0716, DI49_1714, DI49_1730, DI49_3939.
(2) D-Mannose 6-phosphate <=> D-Mannose 1-phosphate (R01818, EC 5.4.2.8). Catalysed by phosphomannomutase: DI49_1612.
(3) D-Mannose 1-phosphate => GDP-mannose. GTP + D-Mannose 1-phosphate <=> Diphosphate + GDP-mannose (R00885, EC 2.7.7.13). Catalysed by mannose-1-phosphate guanylyltransferase: DI49_1007.

Reaction sequence 4:
(1) alpha-D-Galactose => alpha-D-Galactose 1-phosphate. ATP + alpha-D-Galactose <=> ADP + alpha-D-Galactose 1-phosphate (R01092, EC 2.7.1.6). Catalysed by galactokinase: DI49_0199, DI49_1061.
(2) alpha-D-Galactose 1-phosphate => UDP-alpha-D-galactose. UDP-glucose + alpha-D-Galactose 1-phosphate <=> D-Glucose 1-phosphate + UDP-alpha-D-galactose (R00955, EC 2.7.7.12). Catalysed by UDPglucose--hexose-1-phosphate uridylyltransferase: DI49_0197.

Further reactions:
- D-Fructose 6-phosphate <=> D-Mannose 6-phosphate. D-Mannose 6-phosphate <=> D-Fructose 6-phosphate (R00772, EC 5.3.1.8). Catalysed by mannose-6-phosphate isomerase: DI49_1397.
- N-Acetyl-alpha-D-galactosamine 1-phosphate => UDP-N-acetyl-D-galactosamine. UTP + N-Acetyl-alpha-D-galactosamine 1-phosphate <=> Diphosphate + UDP-N-acetyl-D-galactosamine (R10183, EC 2.7.7.83). Catalysed by UDP-N-acetylglucosamine/UDP-N-acetylgalactosamine diphosphorylase: DI49_0967.
- UDP-glucose <=> UDP-alpha-D-galactose (R00291, EC 5.1.3.2). Catalysed by UDP-glucose 4-epimerase: DI49_0198.
- alpha-D-Glucose 6-phosphate <=> D-Fructose 6-phosphate (R13199, EC 5.3.1.9). Catalysed by glucose-6-phosphate isomerase: DI49_1221.
- D-Fructose => D-Fructose 6-phosphate. ATP + D-Fructose <=> ADP + D-Fructose 6-phosphate (R00760, EC 2.7.1.1). Catalysed by hexokinase: DI49_0678, DI49_0716, DI49_1714, DI49_1730, DI49_3939.
- D-Glucosamine => D-Glucosamine 6-phosphate. ATP + D-Glucosamine <=> ADP + D-Glucosamine 6-phosphate (R01961, EC 2.7.1.1). Catalysed by hexokinase: DI49_0678, DI49_0716, DI49_1714, DI49_1730, DI49_3939.

The pathway described above: Biosynthesis of nucleotide sugars - Saccharomyces eubayanus
KEGG pathway seub01250
Class: Pathway map

Modules complete in this genome:
- UDP-Glc biosynthesis, Glc => UDP-Glc (M00549)
- UDP-Gal biosynthesis, Gal => UDP-Gal (M00554)
- UDP-GlcNAc biosynthesis, eukaryotes, Fru-6P => UDP-GlcNAc (M00892)
- GDP-Man biosynthesis, Man => GDP-Man (M01015)
- GDP-Man biosynthesis, Fru-6P => GDP-Man (M01000)
